Pathway: Purine metabolism - Treponema pallidum subsp. pallidum Sea 81-4
KEGG pathway tpas00230
Organism: Treponema pallidum subsp. pallidum Sea 81-4 (Prokaryotes > Bacteria > Spirochaetota > Treponema)
Projected from a reference pathway through KEGG orthologs, so not all of it need apply to this organism.
Only part of this genome's gene assignments is listed here.
Class: Metabolism > Nucleotide metabolism

Deoxyribonucleotide biosynthesis, ADP/GDP/CDP/UDP => dATP/dGTP/dCTP/dUTP (module M00053, complete in this genome)
(1) ADP => dADP. dADP + Thioredoxin disulfide + H2O <=> Thioredoxin + ADP (R02017, EC 1.17.4.1). Catalysed by ribonucleoside-diphosphate reductase alpha chain: TPSea814_001008; ribonucleoside-diphosphate reductase beta chain: nrdF (TPSea814_000053).
(2) dADP <=> dATP. ATP + dADP <=> ADP + dATP (R01137, EC 2.7.4.6). Catalysed by nucleoside-diphosphate kinase: TPSea814_001010.
(3) New starting compound: GDP => dGDP. dGDP + Thioredoxin disulfide + H2O <=> GDP + Thioredoxin (R02019, EC 1.17.4.1). Catalysed by ribonucleoside-diphosphate reductase alpha chain: TPSea814_001008; ribonucleoside-diphosphate reductase beta chain: nrdF.
(4) dGDP <=> dGTP. ATP + dGDP <=> ADP + dGTP (R01857, EC 2.7.4.6). Catalysed by nucleoside-diphosphate kinase: TPSea814_001010.
(5) New starting compound: CDP => dCDP. dCDP + Thioredoxin disulfide + H2O <=> Thioredoxin + CDP (R02024, EC 1.17.4.1). Catalysed by ribonucleoside-diphosphate reductase alpha chain: TPSea814_001008; ribonucleoside-diphosphate reductase beta chain: nrdF.
(6) dCDP => dCTP. ATP + dCDP <=> ADP + dCTP (R02326, EC 2.7.4.6). Catalysed by nucleoside-diphosphate kinase: TPSea814_001010.
(7) New starting compound: UDP => dUDP. dUDP + Thioredoxin disulfide + H2O <=> Thioredoxin + UDP (R02018, EC 1.17.4.1). Catalysed by ribonucleoside-diphosphate reductase alpha chain: TPSea814_001008; ribonucleoside-diphosphate reductase beta chain: nrdF.
(8) dUDP => dUTP. ATP + dUDP <=> ADP + dUTP (R02331, EC 2.7.4.6). Catalysed by nucleoside-diphosphate kinase: TPSea814_001010.

Guanine ribonucleotide degradation, GMP => Urate (module M00959, partly present)
(1) GMP => Guanosine. GMP + H2O <=> Guanosine + Orthophosphate (R01227, EC 3.1.3.5). Catalysed by 5'/3'-nucleotidase: TPSea814_000419; 5'-nucleotidase / UDP-sugar diphosphatase: TPSea814_000104.
(2) Guanosine <=> Guanine. Guanosine + Orthophosphate <=> Guanine + alpha-D-Ribose 1-phosphate (R02147, EC 2.4.2.1). Catalysed by purine-nucleoside phosphorylase: TPSea814_000734.
(3) Guanine => Xanthine. Reaction R01676.
(4) Xanthine => Urate. Xanthine + NAD+ + H2O <=> Urate + NADH + H+ (R02103, EC 1.17.1.4). Catalysed by xanthine dehydrogenase large subunit: TPSea814_000079.

Adenine ribonucleotide biosynthesis, IMP => ADP,ATP (module M00049, partly present)
(1) IMP => N6-(1,2-Dicarboxyethyl)-AMP. Reaction R01135.
(2) N6-(1,2-Dicarboxyethyl)-AMP => AMP. Reaction R01083.
(3) AMP <=> ADP. ATP + AMP <=> 2 ADP (R00127, EC 2.7.4.3). Catalysed by adenylate kinase: TPSea814_000595.
(4) ADP <=> ATP. ATP + NDP <=> ADP + Nucleoside triphosphate (R00331, EC 2.7.4.6). Catalysed by nucleoside-diphosphate kinase: TPSea814_001010.

Further reactions
- IMP => Inosine. IMP + H2O <=> Inosine + Orthophosphate (R01126, EC 3.1.3.5). Catalysed by 5'/3'-nucleotidase: TPSea814_000419; 5'-nucleotidase / UDP-sugar diphosphatase: TPSea814_000104.
- AMP => Adenosine. AMP + H2O <=> Adenosine + Orthophosphate (R00183, EC 3.1.3.5). Catalysed by 5'/3'-nucleotidase: TPSea814_000419; 5'-nucleotidase / UDP-sugar diphosphatase: TPSea814_000104.
- Inosine <=> Hypoxanthine. Inosine + Orthophosphate <=> Hypoxanthine + alpha-D-Ribose 1-phosphate (R01863, EC 2.4.2.1). Catalysed by purine-nucleoside phosphorylase: TPSea814_000734.
- Hypoxanthine => Xanthine. Hypoxanthine + NAD+ + H2O <=> Xanthine + NADH + H+ (R01768, EC 1.17.1.4). Catalysed by xanthine dehydrogenase large subunit: TPSea814_000079.
- GDP <=> GTP. ATP + GDP <=> ADP + GTP (R00330, EC 2.7.4.6). Catalysed by nucleoside-diphosphate kinase: TPSea814_001010.
- D-Ribose 5-phosphate => 5-Phospho-alpha-D-ribose 1-diphosphate. ATP + D-Ribose 5-phosphate <=> AMP + 5-Phospho-alpha-D-ribose 1-diphosphate (R01049, EC 2.7.6.1). Catalysed by ribose-phosphate pyrophosphokinase: TPSea814_000294.
- 1-(5'-Phosphoribosyl)-5-amino-4-imidazolecarboxamide <=> 5-Amino-4-imidazolecarboxyamide. 1-(5'-Phosphoribosyl)-5-amino-4-imidazolecarboxamide + Diphosphate <=> 5-Amino-4-imidazolecarboxyamide + 5-Phospho-alpha-D-ribose 1-diphosphate (R04378, EC 2.4.2.7). Catalysed by adenine phosphoribosyltransferase: TPSea814_001039.
- Adenine <=> Deoxyadenosine. Deoxyadenosine + Orthophosphate <=> Adenine + 2-Deoxy-D-ribose 1-phosphate (R02557, EC 2.4.2.1). Catalysed by purine-nucleoside phosphorylase: TPSea814_000734.
- dAMP <=> dADP. ATP + dAMP <=> ADP + dADP (R01547, EC 2.7.4.3). Catalysed by adenylate kinase: TPSea814_000595.
- dAMP <=> Deoxyadenosine. dAMP + H2O <=> Deoxyadenosine + Orthophosphate (R02088, EC 3.1.3.5). Catalysed by 5'/3'-nucleotidase: TPSea814_000419; 5'-nucleotidase / UDP-sugar diphosphatase: TPSea814_000104.
- Deoxyinosine <=> Hypoxanthine. Deoxyinosine + Orthophosphate <=> Hypoxanthine + 2-Deoxy-D-ribose 1-phosphate (R02748, EC 2.4.2.1). Catalysed by purine-nucleoside phosphorylase: TPSea814_000734.
- AMP <=> Adenine. AMP + Diphosphate <=> Adenine + 5-Phospho-alpha-D-ribose 1-diphosphate (R00190, EC 2.4.2.7). Catalysed by adenine phosphoribosyltransferase: TPSea814_001039.
- Adenosine <=> Adenine. Adenosine + Orthophosphate <=> Adenine + alpha-D-Ribose 1-phosphate (R01561, EC 2.4.2.1). Catalysed by purine-nucleoside phosphorylase: TPSea814_000734.
- Xanthosine 5'-phosphate => Xanthosine. Xanthosine 5'-phosphate + H2O <=> Xanthosine + Orthophosphate (R02719, EC 3.1.3.5). Catalysed by 5'/3'-nucleotidase: TPSea814_000419; 5'-nucleotidase / UDP-sugar diphosphatase: TPSea814_000104.
- Xanthosine <=> Xanthine. Xanthosine + Orthophosphate <=> Xanthine + alpha-D-Ribose 1-phosphate (R02297, EC 2.4.2.1). Catalysed by purine-nucleoside phosphorylase: TPSea814_000734.
- ATP => 3',5'-Cyclic AMP. ATP <=> 3',5'-Cyclic AMP + Diphosphate (R00089, EC 4.6.1.1). Catalysed by adenylate cyclase: TPSea814_000485.
- dGTP => dGMP. dGTP + H2O <=> dGMP + Diphosphate (R01855, EC 3.6.1.-). Catalysed by XTP/dITP diphosphohydrolase: TPSea814_000438.
- dGMP <=> Deoxyguanosine. dGMP + H2O <=> Deoxyguanosine + Orthophosphate (R01968, EC 3.1.3.5). Catalysed by 5'/3'-nucleotidase: TPSea814_000419; 5'-nucleotidase / UDP-sugar diphosphatase: TPSea814_000104.
- dZDP => dZTP. dZDP + ATP <=> dZTP + ADP (R12853, EC 2.7.4.6). Catalysed by nucleoside-diphosphate kinase: TPSea814_001010.
- Deoxyguanosine <=> Guanine. Deoxyguanosine + Orthophosphate <=> Guanine + 2-Deoxy-D-ribose 1-phosphate (R01969, EC 2.4.2.1). Catalysed by purine-nucleoside phosphorylase: TPSea814_000734.
- GTP => 3',5'-Cyclic GMP. GTP <=> 3',5'-Cyclic GMP + Diphosphate (R00434, EC 4.6.1.1). Catalysed by adenylate cyclase: TPSea814_000485.
- IDP <=> ITP. ATP + IDP <=> ADP + ITP (R00722, EC 2.7.4.6). Catalysed by nucleoside-diphosphate kinase: TPSea814_001010.
- ITP => IMP. ITP + H2O <=> IMP + Diphosphate (R00720, EC 3.6.1.66). Catalysed by XTP/dITP diphosphohydrolase: TPSea814_000438.
- ADP-ribose => D-Ribose 5-phosphate. ADP-ribose + H2O <=> AMP + D-Ribose 5-phosphate (R01054, EC 3.6.1.13, 3.6.1.-). Catalysed by ADP-ribose diphosphatase: TPSea814_000731.
- alpha-D-Ribose 1-phosphate <=> D-Ribose 5-phosphate (R01057, EC 5.4.2.2). Catalysed by phosphoglucomutase: TPSea814_000642.
- XTP => Xanthosine 5'-phosphate. XTP + H2O <=> Xanthosine 5'-phosphate + Diphosphate (R02720, EC 3.6.1.66). Catalysed by XTP/dITP diphosphohydrolase: TPSea814_000438.
- dIDP <=> dITP. ATP + dIDP <=> ADP + dITP (R03530, EC 2.7.4.6). Catalysed by nucleoside-diphosphate kinase: TPSea814_001010.
- dITP => 2'-Deoxyinosine 5'-phosphate. dITP + H2O <=> 2'-Deoxyinosine 5'-phosphate + Diphosphate (R03531, EC 3.6.1.66). Catalysed by XTP/dITP diphosphohydrolase: TPSea814_000438.
- 3'-AMP => Adenosine. 3'-AMP + H2O <=> Adenosine + Orthophosphate (R01562, EC 3.1.3.6). Catalysed by 5'/3'-nucleotidase: TPSea814_000419.
- Guanosine 3'-phosphate => Guanosine. Guanosine 3'-phosphate + H2O <=> Guanosine + Orthophosphate (R02148, EC 3.1.3.6). Catalysed by 5'/3'-nucleotidase: TPSea814_000419.

Modules complete in this genome
- Deoxyribonucleotide biosynthesis, ADP/GDP/CDP/UDP => dATP/dGTP/dCTP/dUTP (M00053)
- PRPP biosynthesis, ribose-5P => PRPP (M00005)
